4 hydroxyphenylacetate catabolism in Rubeoparvulum massiliense mt6
Subsystem of EMBL GEMs Rubeoparvulum massiliense mt6, a genome-scale metabolic model of Rubeoparvulum massiliense mt6. It holds 7 reactions and 3 genes.
The model file names no subsystems; reactions are grouped by the subsystem or pathway that their identifiers have in BiGG, VMH, KEGG or MetaCyc, so a group may be only a fragment of its pathway.

- H+ + NADH + O2 + 4-Hydroxyphenylacetate → H2O + NAD+ + 3-4-Dihydroxyphenylacetate in the cytosol. 4 hydroxyphenylacetate 3 monooxygenase nadh (EC 1.14.14.9), no gene assigned.
- O2 + 3-4-Dihydroxyphenylacetate → H+ + 2-Hydroxy-5-carboxymethylmuconate-Semialdehyde in the cytosol. 3 4 dihydroxyphenylacetate 2 3 dioxygenase (EC 1.13.11.15), no gene assigned.
- H2O + NAD+ + 2-Hydroxy-5-carboxymethylmuconate-Semialdehyde → 2 H+ + NADH + 5-Carboxymethyl-2-hydroxymuconate in the cytosol. 4 carboxy 2 hydroxymuconate 6 semialdehyde dehydrogenase (EC 1.2.1.60), encoded by WP_082147037.1.
- 5-Carboxymethyl-2-hydroxymuconate → 5-Carboxy-2-oxohept-3-enedioate in the cytosol. 5 carboxymethyl 2 hydroxymuconate delta isomerase (EC 5.3.3.10), no gene assigned.
- H+ + 5-Carboxy-2-oxohept-3-enedioate → CO2 + 2-Hydroxyhepta-2-4-dienedioate in the cytosol. 5 carboxy 2 oxohept 3 enedioate decarboxylation, no gene assigned.
- H2O + 2-Hydroxyhepta-2-4-dienedioate → 4-Hydroxy-2-ketopimelate in the cytosol. 2hh24dd hydratase, encoded by WP_048601911.1.
- 4-Hydroxy-2-ketopimelate → Pyruvate + Succinic semialdehyde in the cytosol. 4h2kpi Lyase (EC 4.1.2.52), encoded by WP_048601912.1.

Genes: WP_048601911.1, WP_048601912.1, WP_082147037.1